AGORA2 Staphylococcus epidermidis VCU037: Fatty acid synthesis
Organism: Staphylococcus epidermidis VCU037
120 reactions and 13 genes.

1. 2-methylpropionyl-ACPmalonyl-[acyl-carrier-protein] C-acyltransferase (decarboxylating) (3OAS2M3), EC 2.3.1.41
   2-methylpropionyl-ACP,isobutyryl-ACP + H+ + Malonyl-[acyl-carrier protein] -> 4-methyl-3-oxo-pentanoyl-ACP + acyl carrier protein + CO2  (cytosol)
   Genes: SEVCU037_RS01915 and SEVCU037_RS01920

2. 4-methyl-3-oxo-pentanoyl-ACPNADP+ oxidoreductase (3OAR4M5), EC 1.1.1.100
   4-methyl-3-oxo-pentanoyl-ACP + H+ + NADPH <-> 4-methyl-3-hydroxy-pentanoyl-ACP + NADP+  (cytosol)
   Genes: SEVCU037_RS00200 or SEVCU037_RS02450

3. 3-methylbutanoyl-ACPmalonyl-[acyl-carrier-protein] C-acyltransferase (decarboxylating) (3OAS3M4), EC 2.3.1.41
   3-methylbutanoyl-ACP,isovaleryl-ACP + H+ + Malonyl-[acyl-carrier protein] -> 5-methyl-3-oxo-hexanoyl-ACP + acyl carrier protein + CO2  (cytosol)
   Genes: SEVCU037_RS01915 and SEVCU037_RS01920

4. 5-methyl-3-oxo-hexanoyl-ACPNADP+ oxidoreductase (3OAR5M6), EC 1.1.1.100
   5-methyl-3-oxo-hexanoyl-ACP + H+ + NADPH <-> 5-methyl-3-hydroxy-hexanoyl-ACP + NADP+  (cytosol)
   Genes: SEVCU037_RS02450 or SEVCU037_RS00200

5. 5-methyl-3-hydroxy-hexanoyl-ACP hydro-lyase (3HAD5M6), EC 4.2.1.59
   5-methyl-3-hydroxy-hexanoyl-ACP -> 5-methyl-trans-hex-2-enoyl-ACP + H2O  (cytosol)

6. 5-methyl-trans-hex-2-enoyl-ACPNAD+ oxidoreductase (A-specific) (EAR5M6x), EC 1.3.1.9
   5-methyl-trans-hex-2-enoyl-ACP + H+ + NADH -> 5-methyl-hexanoyl-ACP + NAD+  (cytosol)
   Genes: SEVCU037_RS01150

7. 5-methyl-hexanoyl-ACPmalonyl-[acyl-carrier-protein] C-acyltransferase (decarboxylating) (3OAS5M6), EC 2.3.1.41
   5-methyl-hexanoyl-ACP + H+ + Malonyl-[acyl-carrier protein] -> 7-methyl-3-oxo-octanoyl-ACP + acyl carrier protein + CO2  (cytosol)
   Genes: SEVCU037_RS01915 and SEVCU037_RS01920

8. 7-methyl-3-oxo-octanoyl-ACPNADP+ oxidoreductase (3OAR7M8), EC 1.1.1.100
   7-methyl-3-oxo-octanoyl-ACP + H+ + NADPH <-> 7-methyl-3-hydroxy-octanoyl-ACP + NADP+  (cytosol)
   Genes: SEVCU037_RS02450 or SEVCU037_RS00200

9. 7-methyl-3-hydroxy-octanoyl-ACP hydro-lyase (3HAD7M8), EC 4.2.1.59
   7-methyl-3-hydroxy-octanoyl-ACP -> 7-methyl-trans-oct-2-enoyl-ACP + H2O  (cytosol)

10. 7-methyl-trans-oct-2-enoyl-ACPNAD+ oxidoreductase (A-specific) (EAR7M8x), EC 1.3.1.9
   7-methyl-trans-oct-2-enoyl-ACP + H+ + NADH -> 7-methyl-octanoyl-ACP + NAD+  (cytosol)
   Genes: SEVCU037_RS01150

11. 7-methyl-octanoyl-ACPmalonyl-[acyl-carrier-protein] C-acyltransferase (decarboxylating) (3OAS7M8), EC 2.3.1.41
   7-methyl-octanoyl-ACP + H+ + Malonyl-[acyl-carrier protein] -> 9-methyl-3-oxo-decanoyl-ACP + acyl carrier protein + CO2  (cytosol)
   Genes: SEVCU037_RS01915 and SEVCU037_RS01920

12. 9-methyl-3-oxo-decanoyl-ACPNADP+ oxidoreductase (3OAR9M10), EC 1.1.1.100
   9-methyl-3-oxo-decanoyl-ACP + H+ + NADPH <-> 9-methyl-3-hydroxy-decanoyl-ACP + NADP+  (cytosol)
   Genes: SEVCU037_RS02450 or SEVCU037_RS00200

13. 9-methyl-3-hydroxy-decanoyl-ACP hydro-lyase (3HAD9M10), EC 4.2.1.59
   9-methyl-3-hydroxy-decanoyl-ACP -> 9-methyl-trans-dec-2-enoyl-ACP + H2O  (cytosol)

14. 9-methyl-trans-dec-2-enoyl-ACPNAD+ oxidoreductase (A-specific) (EAR9M10x), EC 1.3.1.9
   9-methyl-trans-dec-2-enoyl-ACP + H+ + NADH -> 9-methyl-decanoyl-ACP + NAD+  (cytosol)
   Genes: SEVCU037_RS01150

15. 9-methyl-decanoyl-ACPmalonyl-[acyl-carrier-protein] C-acyltransferase (decarboxylating) (3OAS9M10), EC 2.3.1.41
   9-methyl-decanoyl-ACP + H+ + Malonyl-[acyl-carrier protein] -> 11-methyl-3-oxo-dodecanoyl-ACP + acyl carrier protein + CO2  (cytosol)
   Genes: SEVCU037_RS01920 and SEVCU037_RS01915

16. 11-methyl-3-oxo-dodecanoyl-ACPNADP+ oxidoreductase (3OAR11M12), EC 1.1.1.100
   11-methyl-3-oxo-dodecanoyl-ACP + H+ + NADPH <-> 11-methyl-3-hydroxy-dodecanoyl-ACP + NADP+  (cytosol)
   Genes: SEVCU037_RS00200 or SEVCU037_RS02450

17. 11-methyl-3-hydroxy-dodecanoyl-ACP hydro-lyase (3HAD11M12), EC 4.2.1.59
   11-methyl-3-hydroxy-dodecanoyl-ACP -> 11-methyl-trans-dodec-2-enoyl-ACP + H2O  (cytosol)

18. 11-methyl-trans-dodec-2-enoyl-ACPNAD+ oxidoreductase (A-specific) (EAR11M12x), EC 1.3.1.9
   11-methyl-trans-dodec-2-enoyl-ACP + H+ + NADH -> 11-methyl-dodecanoyl-ACP + NAD+  (cytosol)
   Genes: SEVCU037_RS01150

19. 11-methyl-dodecanoyl-ACPmalonyl-[acyl-carrier-protein] C-acyltransferase (decarboxylating) (3OAS11M12), EC 2.3.1.41
   11-methyl-dodecanoyl-ACP + H+ + Malonyl-[acyl-carrier protein] -> 13-methyl-3-oxo-tetra-decanoyl-ACP + acyl carrier protein + CO2  (cytosol)
   Genes: SEVCU037_RS01920 and SEVCU037_RS01915

20. 13-methyl-3-oxo-tetra-decanoyl-ACPNADP+ oxidoreductase (3OAR13M14), EC 1.1.1.100
   13-methyl-3-oxo-tetra-decanoyl-ACP + H+ + NADPH <-> 13-methyl-3-hydroxy-tetra-decanoyl-ACP + NADP+  (cytosol)
   Genes: SEVCU037_RS00200 or SEVCU037_RS02450

21. 13-methyl-3-hydroxy-tetra-decanoyl-ACP hydro-lyase (3HAD13M14), EC 4.2.1.59
   13-methyl-3-hydroxy-tetra-decanoyl-ACP -> 13-methyl-trans-tetra-dec-2-enoyl-ACP + H2O  (cytosol)

22. 13-methyl-trans-tetra-dec-2-enoyl-ACPNAD+ oxidoreductase (A-specific) (EAR13M14x), EC 1.3.1.9
   13-methyl-trans-tetra-dec-2-enoyl-ACP + H+ + NADH -> 13-methyl-tetra-decanoyl-ACP + NAD+  (cytosol)
   Genes: SEVCU037_RS01150

23. 13-methyl-tetra-decanoyl-ACPmalonyl-[acyl-carrier-protein] C-acyltransferase (decarboxylating) (3OAS13M14), EC 2.3.1.41
   13-methyl-tetra-decanoyl-ACP + H+ + Malonyl-[acyl-carrier protein] -> 15-methyl-3-oxo-hexa-decanoyl-ACP + acyl carrier protein + CO2  (cytosol)
   Genes: SEVCU037_RS01915 and SEVCU037_RS01920

24. 15-methyl-3-oxo-hexa-decanoyl-ACPNADP+ oxidoreductase (3OAR15M16), EC 1.1.1.100
   15-methyl-3-oxo-hexa-decanoyl-ACP + H+ + NADPH <-> 15-methyl-3-hydroxy-hexa-decanoyl-ACP + NADP+  (cytosol)
   Genes: SEVCU037_RS00200 or SEVCU037_RS02450

25. 15-methyl-3-hydroxy-hexa-decanoyl-ACP hydro-lyase (3HAD15M16), EC 4.2.1.59
   15-methyl-3-hydroxy-hexa-decanoyl-ACP -> 15-methyl-trans-hexa-dec-2-enoyl-ACP + H2O  (cytosol)

26. 15-methyl-trans-hexa-dec-2-enoyl-ACPNAD+ oxidoreductase (A-specific) (EAR15M16x), EC 1.3.1.9
   15-methyl-trans-hexa-dec-2-enoyl-ACP + H+ + NADH -> 15-methyl-hexa-decanoyl-ACP + NAD+  (cytosol)
   Genes: SEVCU037_RS01150

27. 4-methyl-3-oxo-hexanoyl-ACPmalonyl-[acyl-carrier-protein] C-acyltransferase (decarboxylating) (3OAS4M3O6), EC 2.3.1.41
   2-methylbutanoyl-ACP,2-methylbutyryl-ACP + H+ + Malonyl-[acyl-carrier protein] -> 4-methyl-3-oxo-hexanoyl-ACP + acyl carrier protein + CO2  (cytosol)
   Genes: SEVCU037_RS01915 and SEVCU037_RS01920

28. 4-methyl-3-oxo-hexanoyl-ACPNADP+ oxidoreductase (3OAR4M6), EC 1.1.1.100
   4-methyl-3-oxo-hexanoyl-ACP + H+ + NADPH <-> 4-methyl-3-hydroxy-hexanoyl-ACP + NADP+  (cytosol)
   Genes: SEVCU037_RS02450 or SEVCU037_RS00200

29. 4-methyl-3-hydroxy-hexanoyl-ACP hydro-lyase (3HAD4M6), EC 4.2.1.59
   4-methyl-3-hydroxy-hexanoyl-ACP -> 4-methyl-trans-hex-2-enoyl-ACP + H2O  (cytosol)

30. 4-methyl-trans-hex-2-enoyl-ACPNAD+ oxidoreductase (A-specific) (EAR4M6x), EC 1.3.1.9
   4-methyl-trans-hex-2-enoyl-ACP + H+ + NADH -> 4-methyl-hexanoyl-ACP + NAD+  (cytosol)
   Genes: SEVCU037_RS01150

31. 4-methyl-hexanoyl-ACPmalonyl-[acyl-carrier-protein] C-acyltransferase (decarboxylating) (3OAS4M6), EC 2.3.1.41
   4-methyl-hexanoyl-ACP + H+ + Malonyl-[acyl-carrier protein] -> 6-methyl-3-oxo-octanoyl-ACP + acyl carrier protein + CO2  (cytosol)
   Genes: SEVCU037_RS01920 and SEVCU037_RS01915

32. 6-methyl-3-oxo-octanoyl-ACPNADP+ oxidoreductase (3OAR6M8), EC 1.1.1.100
   6-methyl-3-oxo-octanoyl-ACP + H+ + NADPH <-> 6-methyl-3-hydroxy-octanoyl-ACP + NADP+  (cytosol)
   Genes: SEVCU037_RS02450 or SEVCU037_RS00200

33. 6-methyl-3-hydroxy-octanoyl-ACP hydro-lyase (3HAD6M8), EC 4.2.1.59
   6-methyl-3-hydroxy-octanoyl-ACP -> 6-methyl-trans-oct-2-enoyl-ACP + H2O  (cytosol)

34. 6-methyl-trans-oct-2-enoyl-ACPNAD+ oxidoreductase (A-specific) (EAR6M8x), EC 1.3.1.9
   6-methyl-trans-oct-2-enoyl-ACP + H+ + NADH -> 6-methyl-octanoyl-ACP + NAD+  (cytosol)
   Genes: SEVCU037_RS01150

35. 6-methyl-octanoyl-ACPmalonyl-[acyl-carrier-protein] C-acyltransferase (decarboxylating) (3OAS6M8), EC 2.3.1.41
   6-methyl-octanoyl-ACP + H+ + Malonyl-[acyl-carrier protein] -> 8-methyl-3-oxo-decanoyl-ACP + acyl carrier protein + CO2  (cytosol)
   Genes: SEVCU037_RS01915 and SEVCU037_RS01920

36. 8-methyl-3-oxo-decanoyl-ACPNADP+ oxidoreductase (3OAR8M10), EC 1.1.1.100
   8-methyl-3-oxo-decanoyl-ACP + H+ + NADPH <-> 8-methyl-3-hydroxy-decanoyl-ACP + NADP+  (cytosol)
   Genes: SEVCU037_RS02450 or SEVCU037_RS00200

37. 8-methyl-3-hydroxy-decanoyl-ACP hydro-lyase (3HAD8M10), EC 4.2.1.59
   8-methyl-3-hydroxy-decanoyl-ACP -> 8-methyl-trans-dec-2-enoyl-ACP + H2O  (cytosol)

38. 8-methyl-trans-dec-2-enoyl-ACPNAD+ oxidoreductase (A-specific) (EAR8M10x), EC 1.3.1.9
   8-methyl-trans-dec-2-enoyl-ACP + H+ + NADH -> 8-methyl-decanoyl-ACP + NAD+  (cytosol)
   Genes: SEVCU037_RS01150

39. 8-methyl-decanoyl-ACPmalonyl-[acyl-carrier-protein] C-acyltransferase (decarboxylating) (3OAS8M10), EC 2.3.1.41
   8-methyl-decanoyl-ACP + H+ + Malonyl-[acyl-carrier protein] -> 10-methyl-3-oxo-dodecanoyl-ACP + acyl carrier protein + CO2  (cytosol)
   Genes: SEVCU037_RS01915 and SEVCU037_RS01920

40. 10-methyl-3-oxo-dodecanoyl-ACPNADP+ oxidoreductase (3OAR10M12), EC 1.1.1.100
   10-methyl-3-oxo-dodecanoyl-ACP + H+ + NADPH <-> 10-methyl-3-hydroxy-dodecanoyl-ACP + NADP+  (cytosol)
   Genes: SEVCU037_RS00200 or SEVCU037_RS02450

41. 10-methyl-3-hydroxy-dodecanoyl-ACP hydro-lyase (3HAD10M12), EC 4.2.1.59
   10-methyl-3-hydroxy-dodecanoyl-ACP -> 10-methyl-trans-dodec-2-enoyl-ACP + H2O  (cytosol)

42. 10-methyl-trans-dodec-2-enoyl-ACPNAD+ oxidoreductase (A-specific) (EAR10M12x), EC 1.3.1.9
   10-methyl-trans-dodec-2-enoyl-ACP + H+ + NADH -> 10-methyl-dodecanoyl-ACP + NAD+  (cytosol)
   Genes: SEVCU037_RS01150

43. 10-methyl-dodecanoyl-ACPmalonyl-[acyl-carrier-protein] C-acyltransferase (decarboxylating) (3OAS10M12), EC 2.3.1.41
   10-methyl-dodecanoyl-ACP + H+ + Malonyl-[acyl-carrier protein] -> 12-methyl-3-oxo-tetra-decanoyl-ACP + acyl carrier protein + CO2  (cytosol)
   Genes: SEVCU037_RS01920 and SEVCU037_RS01915

44. 12-methyl-3-oxo-tetra-decanoyl-ACPNADP+ oxidoreductase (3OAR12M14), EC 1.1.1.100
   12-methyl-3-oxo-tetra-decanoyl-ACP + H+ + NADPH <-> 12-methyl-3-hydroxy-tetra-decanoyl-ACP + NADP+  (cytosol)
   Genes: SEVCU037_RS02450 or SEVCU037_RS00200

45. 12-methyl-3-hydroxy-tetra-decanoyl-ACP hydro-lyase (3HAD12M14), EC 4.2.1.59
   12-methyl-3-hydroxy-tetra-decanoyl-ACP -> 12-methyl-trans-tetra-dec-2-enoyl-ACP + H2O  (cytosol)

46. 12-methyl-trans-tetra-dec-2-enoyl-ACPNAD+ oxidoreductase (A-specific) (EAR12M14x), EC 1.3.1.9
   12-methyl-trans-tetra-dec-2-enoyl-ACP + H+ + NADH -> 12-methyl-tetra-decanoyl-ACP + NAD+  (cytosol)
   Genes: SEVCU037_RS01150

47. 12-methyl-tetra-decanoyl-ACPmalonyl-[acyl-carrier-protein] C-acyltransferase (decarboxylating) (3OAS12M14), EC 2.3.1.41
   12-methyl-tetra-decanoyl-ACP + H+ + Malonyl-[acyl-carrier protein] -> 14-methyl-3-oxo-hexa-decanoyl-ACP + acyl carrier protein + CO2  (cytosol)
   Genes: SEVCU037_RS01915 and SEVCU037_RS01920

48. 14-methyl-3-oxo-hexa-decanoyl-ACPNADP+ oxidoreductase (3OAR14M16), EC 1.1.1.100
   14-methyl-3-oxo-hexa-decanoyl-ACP + H+ + NADPH <-> 14-methyl-3-hydroxy-hexa-decanoyl-ACP + NADP+  (cytosol)
   Genes: SEVCU037_RS02450 or SEVCU037_RS00200

49. 14-methyl-3-hydroxy-hexa-decanoyl-ACP hydro-lyase (3HAD14M16), EC 4.2.1.59
   14-methyl-3-hydroxy-hexa-decanoyl-ACP -> 14-methyl-trans-hexa-dec-2-enoyl-ACP + H2O  (cytosol)

50. 14-methyl-trans-hexa-dec-2-enoyl-ACPNAD+ oxidoreductase (A-specific) (EAR14M16x), EC 1.3.1.9
   14-methyl-trans-hexa-dec-2-enoyl-ACP + H+ + NADH -> 14-methyl-hexa-decanoyl-ACP + NAD+  (cytosol)
   Genes: SEVCU037_RS01150

51. 10-methyl-trans-undec-2-enoyl-ACPNAD+ oxidoreductase (A-specific) (EAR10M11x), EC 1.3.1.9
   10-methyl-trans-undec-2-enoyl-ACP + H+ + NADH -> 10-methyl-undecanoyl-ACP + NAD+  (cytosol)
   Genes: SEVCU037_RS01150

52. 10-methyl-undecanoyl-ACPmalonyl-[acyl-carrier-protein] C-acyltransferase (decarboxylating) (3OAS10M11), EC 2.3.1.41
   10-methyl-undecanoyl-ACP + H+ + Malonyl-[acyl-carrier protein] -> 12-methyl-3-oxo-tridecanoyl-ACP + acyl carrier protein + CO2  (cytosol)
   Genes: SEVCU037_RS01915 and SEVCU037_RS01920

53. 12-methyl-3-oxo-tridecanoyl-ACPNADP+ oxidoreductase (3OAR12M13), EC 1.1.1.100
   12-methyl-3-oxo-tridecanoyl-ACP + H+ + NADPH <-> 12-methyl-3-hydroxy-tridecanoyl-ACP + NADP+  (cytosol)
   Genes: SEVCU037_RS00200 or SEVCU037_RS02450

54. 12-methyl-trans-tridec-2-enoyl-ACPNAD+ oxidoreductase (A-specific) (EAR12M13x), EC 1.3.1.9
   12-methyl-trans-tridec-2-enoyl-ACP + H+ + NADH -> 12-methyl-tridecanoyl-ACP + NAD+  (cytosol)
   Genes: SEVCU037_RS01150

55. 12-methyl-tridecanoyl-ACPmalonyl-[acyl-carrier-protein] C-acyltransferase (decarboxylating) (3OAS12M13), EC 2.3.1.41
   12-methyl-tridecanoyl-ACP + H+ + Malonyl-[acyl-carrier protein] -> 14-methyl-3-oxo-pentadecanoyl-ACP + acyl carrier protein + CO2  (cytosol)
   Genes: SEVCU037_RS01920 and SEVCU037_RS01915

56. 14-methyl-3-oxo-pentadecanoyl-ACPNADP+ oxidoreductase (3OAR14M15), EC 1.1.1.100
   14-methyl-3-oxo-pentadecanoyl-ACP + H+ + NADPH <-> 14-methyl-3-hydroxy-pentadecanoyl-ACP + NADP+  (cytosol)
   Genes: SEVCU037_RS02450 or SEVCU037_RS00200

57. 14-methyl-trans-pentadec-2-enoyl-ACPNAD+ oxidoreductase (A-specific) (EAR14M15x), EC 1.3.1.9
   14-methyl-trans-pentadec-2-enoyl-ACP + H+ + NADH -> 14-methyl-pentadecanoyl-ACP + NAD+  (cytosol)
   Genes: SEVCU037_RS01150

58. 4-methyl-trans-pent-2-enoyl-ACPNAD+ oxidoreductase (A-specific) (EAR4M5x), EC 1.3.1.9
   4-methyl-trans-pent-2-enoyl-ACP + H+ + NADH -> 4-methyl-pentanoyl-ACP + NAD+  (cytosol)
   Genes: SEVCU037_RS01150

59. 4-methyl-pentanoyl-ACPmalonyl-[acyl-carrier-protein] C-acyltransferase (decarboxylating) (3OAS4M5), EC 2.3.1.41
   4-methyl-pentanoyl-ACP + H+ + Malonyl-[acyl-carrier protein] -> 6-methyl-3-oxo-heptanoyl-ACP + acyl carrier protein + CO2  (cytosol)
   Genes: SEVCU037_RS01915 and SEVCU037_RS01920

60. 6-methyl-3-oxo-heptanoyl-ACPNADP+ oxidoreductase (3OAR6M7), EC 1.1.1.100
   6-methyl-3-oxo-heptanoyl-ACP + H+ + NADPH <-> 6-methyl-3-hydroxy-heptanoyl-ACP + NADP+  (cytosol)
   Genes: SEVCU037_RS00200 or SEVCU037_RS02450

61. 6-methyl-trans-hept-2-enoyl-ACPNAD+ oxidoreductase (A-specific) (EAR6M7x), EC 1.3.1.9
   6-methyl-trans-hept-2-enoyl-ACP + H+ + NADH -> 6-methyl-heptanoyl-ACP + NAD+  (cytosol)
   Genes: SEVCU037_RS01150

62. 6-methyl-heptanoyl-ACPmalonyl-[acyl-carrier-protein] C-acyltransferase (decarboxylating) (3OAS6M7), EC 2.3.1.41
   6-methyl-heptanoyl-ACP + H+ + Malonyl-[acyl-carrier protein] -> 8-methyl-3-oxo-nonanoyl-ACP + acyl carrier protein + CO2  (cytosol)
   Genes: SEVCU037_RS01920 and SEVCU037_RS01915

63. 8-methyl-3-oxo-nonanoyl-ACPNADP+ oxidoreductase (3OAR8M9), EC 1.1.1.100
   8-methyl-3-oxo-nonanoyl-ACP + H+ + NADPH <-> 8-methyl-3-hydroxy-nonanoyl-ACP + NADP+  (cytosol)
   Genes: SEVCU037_RS02450 or SEVCU037_RS00200

64. 8-methyl-trans-non-2-enoyl-ACPNAD+ oxidoreductase (A-specific) (EAR8M9x), EC 1.3.1.9
   8-methyl-trans-non-2-enoyl-ACP + H+ + NADH -> 8-methyl-nonanoyl-ACP + NAD+  (cytosol)
   Genes: SEVCU037_RS01150

65. 8-methyl-nonanoyl-ACPmalonyl-[acyl-carrier-protein] C-acyltransferase (decarboxylating) (3OAS8M9), EC 2.3.1.41
   8-methyl-nonanoyl-ACP + H+ + Malonyl-[acyl-carrier protein] -> 10-methyl-3-oxo-undecanoyl-ACP + acyl carrier protein + CO2  (cytosol)
   Genes: SEVCU037_RS01920 and SEVCU037_RS01915

66. 10-methyl-3-oxo-undecanoyl-ACPNADP+ oxidoreductase (3OAR10M11), EC 1.1.1.100
   10-methyl-3-oxo-undecanoyl-ACP + H+ + NADPH <-> 10-methyl-3-hydroxy-undecanoyl-ACP + NADP+  (cytosol)
   Genes: SEVCU037_RS02450 or SEVCU037_RS00200

67. 3-hydroxyacyl-CoA ((R)-3-hydroxybutanoyl-CoA) (ECOAH1R), EC 4.2.1.55
   (R)-3-hydroxybutanoyl-CoA(4-) <-> crotonoyl-CoA(4-) + H2O  (cytosol)
   Genes: SEVCU037_RS06020

68. Fatty-Acid- Coenzyme A Ligase (Tetradecanoate) (FACOAL140i), EC 6.2.1.3
   ATP + CoA + tetradecanoate (n-C14:0) -> AMP + Diphosphate + Tetradecanoyl-CoA (n-C14:0CoA)  (cytosol)
   Genes: SEVCU037_RS06125 or EQW00_RS10915 or SEVCU037_RS07495

69. C160 Fatty Acid Activation (FACOAL160i), EC 6.2.1.3
   ATP + CoA + Hexadecanoate (n-C16:0) -> AMP + Palmitoyl-CoA (n-C16:0CoA) + Diphosphate  (cytosol)
   Genes: EQW00_RS10915 or SEVCU037_RS06125 or SEVCU037_RS07495

70. Fatty-Acid- Coenzyme A Ligase (Hexadecenoate) (FACOAL161)
   ATP + CoA + Hexadecenoate (n-C16:1) <-> AMP + Hexadecenoyl-CoA (n-C16:1CoA) + Diphosphate  (cytosol)
   Genes: SEVCU037_RS07495 or EQW00_RS10915 or SEVCU037_RS06125

71. C180 Fatty Acid Activation (FACOAL180i), EC 6.2.1.3
   ATP + CoA + octadecanoate (n-C18:0) -> AMP + Diphosphate + Stearoyl-CoA (n-C18:0CoA)  (cytosol)
   Genes: SEVCU037_RS06125 or EQW00_RS10915 or SEVCU037_RS07495

72. C181 Fatty Acid Activation (FACOAL181i), EC 6.2.1.3
   ATP + CoA + octadecenoate (n-C18:1) -> AMP + Octadecenoyl-CoA (n-C18:1CoA) + Diphosphate  (cytosol)
   Genes: SEVCU037_RS07495 or SEVCU037_RS06125 or EQW00_RS10915

73. fatty-acid--CoA ligase (ANTEISO15) (FACOALAI15), EC 6.2.1.3
   ATP + CoA + Fatty acid (Anteiso-C15:0) <-> fa4coa,Anteiso-C15:0 CoA Anteisopentadecanoyl-CoA + AMP + Diphosphate  (cytosol)
   Genes: EQW00_RS10915 or SEVCU037_RS06125 or SEVCU037_RS07495

74. fatty-acid--CoA ligase (ANTEISO17) (FACOALAI17), EC 6.2.1.3
   ATP + CoA + Fatty acid (Anteiso-C17:0) <-> fa12coa,Anteiso-C17:0 CoA Anteisoheptadecanoyl-CoA + AMP + Diphosphate  (cytosol)
   Genes: SEVCU037_RS07495 or EQW00_RS10915 or SEVCU037_RS06125

75. fatty-acid--CoA ligase (ISO14) (FACOALI14), EC 6.2.1.3
   ATP + CoA + Fatty acid (Iso-C14:0) <-> AMP + fa1coa,Iso-C14:0 CoA Isotetradecanoyl-CoA + Diphosphate  (cytosol)
   Genes: SEVCU037_RS07495 or SEVCU037_RS06125 or EQW00_RS10915

76. fatty-acid--CoA ligase (ISO15) (FACOALI15), EC 6.2.1.3
   ATP + CoA + Fatty acid (Iso-C15:0) <-> AMP + fa3coa,Iso-C15:0 CoA Isopentadecanoyl-CoA + Diphosphate  (cytosol)
   Genes: SEVCU037_RS07495 or EQW00_RS10915 or SEVCU037_RS06125

77. fatty-acid--CoA ligase (ISO16) (FACOALI16), EC 6.2.1.3
   ATP + CoA + Fatty acid (iso-C16:0) <-> AMP + fa6coa,Iso-C16:0 CoA Isohexadecanoyl-CoA + Diphosphate  (cytosol)
   Genes: EQW00_RS10915 or SEVCU037_RS06125 or SEVCU037_RS07495

78. fatty-acid--CoA ligase (ISO17) (FACOALI17), EC 6.2.1.3
   ATP + CoA + Fatty acid (Iso-C17:0) <-> AMP + fa11coa, Iso-C17:0 CoA Isoheptadecanoyl-CoA + Diphosphate  (cytosol)
   Genes: SEVCU037_RS06125 or EQW00_RS10915 or SEVCU037_RS07495

79. 3-hydroxyacyl-CoA dehydrogenase (acetoacetyl-CoA) (HACD1), EC 1.1.1.35
   Acetoacetyl-CoA + H+ + NADH <-> (S)-3-hydroxybutanoyl-CoA(4-) + NAD+  (cytosol)
   Genes: (unknown gene and (EQW00_RS03020 or SEVCU037_RS06015 or SEVCU037_RS05330)) or (EQW00_RS03020 or SEVCU037_RS06015 or SEVCU037_RS05330)

80. 3-hydroxyacyl-CoA dehydrogenase (3-oxohexanoyl-CoA) (HACD2), EC 1.1.1.35
   3-Oxohexanoyl-CoA + H+ + NADH <-> (S)-3-Hydroxyhexanoyl-CoA + NAD+  (cytosol)
   Genes: ((SEVCU037_RS05330 or SEVCU037_RS06015 or EQW00_RS03020) and unknown gene) or (SEVCU037_RS05330 or EQW00_RS03020 or SEVCU037_RS06015)

81. 3-hydroxyacyl-CoA dehydrogenase (3-oxooctanoyl-CoA) (HACD3), EC 1.1.1.35
   3-Oxooctanoyl-CoA + H+ + NADH <-> (S)-3-Hydroxyoctanoyl-CoA + NAD+  (cytosol)
   Genes: ((SEVCU037_RS05330 or EQW00_RS03020 or SEVCU037_RS06015) and unknown gene) or (SEVCU037_RS05330 or SEVCU037_RS06015 or EQW00_RS03020)

82. 3-hydroxyacyl-CoA dehydrogenase (3-oxodecanoyl-CoA) (HACD4), EC 1.1.1.35
   3-Oxodecanoyl-CoA + H+ + NADH <-> (S)-3-Hydroxydecanoyl-CoA + NAD+  (cytosol)
   Genes: (unknown gene and (EQW00_RS03020 or SEVCU037_RS06015 or SEVCU037_RS05330)) or (SEVCU037_RS05330 or EQW00_RS03020 or SEVCU037_RS06015)

83. 3-hydroxyacyl-CoA dehydrogenase (3-oxododecanoyl-CoA) (HACD5), EC 1.1.1.35
   3-Oxododecanoyl-CoA + H+ + NADH <-> (S)-3-Hydroxydodecanoyl-CoA + NAD+  (cytosol)
   Genes: ((EQW00_RS03020 or SEVCU037_RS06015 or SEVCU037_RS05330) and unknown gene) or (SEVCU037_RS05330 or SEVCU037_RS06015 or EQW00_RS03020)

84. 3-hydroxyacyl-CoA dehydrogenase (3-oxotetradecanoyl-CoA) (HACD6), EC 1.1.1.35
   3-Oxotetradecanoyl-CoA + H+ + NADH <-> (S)-3-Hydroxytetradecanoyl-CoA + NAD+  (cytosol)
   Genes: ((SEVCU037_RS05330 or EQW00_RS03020 or SEVCU037_RS06015) and unknown gene) or (SEVCU037_RS05330 or SEVCU037_RS06015 or EQW00_RS03020)

85. 3-hydroxyacyl-CoA dehydrogenase (3-oxohexadecanoyl-CoA) (HACD7), EC 1.1.1.35
   3-oxopalmitoyl-CoA(4-) + H+ + NADH <-> (S)-3-Hydroxyhexadecanoyl-CoA + NAD+  (cytosol)
   Genes: ((SEVCU037_RS05330 or SEVCU037_RS06015 or EQW00_RS03020) and unknown gene) or (SEVCU037_RS05330 or EQW00_RS03020 or SEVCU037_RS06015)

86. 3-hydroxyacyl-CoA dehydrogenase (2-Methylacetoacetyl-CoA) (HACD9), EC 1.1.1.35
   (2S,3S)-3-hydroxy-2-methylbutanoyl-CoA(4-) + NAD+ <-> 2-methylacetoacetyl-CoA(4-) + H+ + NADH  (cytosol)
   Genes: (unknown gene and (SEVCU037_RS06015 or EQW00_RS03020 or SEVCU037_RS05330)) or (SEVCU037_RS05330 or EQW00_RS03020 or SEVCU037_RS06015)

87. 3-hydroxyadipyl-CoA dehydrogenase (NADH) (HADPCOADH3), EC 1.1.1.35
   (3S)-3-Hydroxyadipyl-CoA + NAD+ -> H+ + NADH + 3-Oxoadipyl-CoA  (cytosol)
   Genes: ((SEVCU037_RS05330 or SEVCU037_RS06015 or EQW00_RS03020) and unknown gene) or (SEVCU037_RS05330 or EQW00_RS03020 or SEVCU037_RS06015)

88. beta-ketoacyl-ACP synthase (KAS14), EC 2.3.1.41
   Acetyl-ACP + H+ + Malonyl-[acyl-carrier protein] -> acyl carrier protein + Acetoacetyl-ACP + CO2  (cytosol)
   Genes: SEVCU037_RS01920 and SEVCU037_RS01915

89. 3-oxoacyl-[acyl-carrier-protein] reductase (n-C4:0) (3OAR40), EC 1.1.1.100
   Acetoacetyl-ACP + H+ + NADPH <-> (3R)-3-Hydroxyacyl-[acyl-carrier protein] + NADP+  (cytosol)
   Genes: SEVCU037_RS02450 or SEVCU037_RS00200

90. 3-hydroxyacyl-[acyl-carrier-protein] dehydratase (n-C4:0) (3HAD40), EC 4.2.1.59
   (3R)-3-Hydroxyacyl-[acyl-carrier protein] -> But-2-enoyl-[acyl-carrier protein] + H2O  (cytosol)

91. enoyl-[acyl-carrier-protein] reductase (NADH) (n-C4:0) (EAR40x), EC 1.3.1.9
   But-2-enoyl-[acyl-carrier protein] + H+ + NADH -> Butyryl-ACP (n-C4:0ACP) + NAD+  (cytosol)
   Genes: SEVCU037_RS01150

92. 3-oxoacyl-[acyl-carrier-protein] synthase (n-C6:0) (3OAS60), EC 2.3.1.41
   Butyryl-ACP (n-C4:0ACP) + H+ + Malonyl-[acyl-carrier protein] -> 3-Oxohexanoyl-[acyl-carrier protein] + acyl carrier protein + CO2  (cytosol)
   Genes: SEVCU037_RS01915 and SEVCU037_RS01920

93. 3-oxoacyl-[acyl-carrier-protein] reductase (n-C6:0) (3OAR60), EC 1.1.1.100
   3-Oxohexanoyl-[acyl-carrier protein] + H+ + NADPH <-> (R)-3-Hydroxyhexanoyl-[acyl-carrier protein] + NADP+  (cytosol)
   Genes: SEVCU037_RS00200 or SEVCU037_RS02450

94. 3-hydroxyacyl-[acyl-carrier-protein] dehydratase (n-C6:0) (3HAD60), EC 4.2.1.59
   (R)-3-Hydroxyhexanoyl-[acyl-carrier protein] -> H2O + trans-Hex-2-enoyl-[acyl-carrier protein]  (cytosol)

95. enoyl-[acyl-carrier-protein] reductase (NADH) (n-C6:0) (EAR60x), EC 1.3.1.9
   H+ + NADH + trans-Hex-2-enoyl-[acyl-carrier protein] -> Hexanoyl-ACP (n-C6:0ACP) + NAD+  (cytosol)
   Genes: SEVCU037_RS01150

96. 3-oxoacyl-[acyl-carrier-protein] synthase (n-C8:0) (3OAS80), EC 2.3.1.41
   H+ + Hexanoyl-ACP (n-C6:0ACP) + Malonyl-[acyl-carrier protein] -> 3-Oxooctanoyl-[acyl-carrier protein] + acyl carrier protein + CO2  (cytosol)
   Genes: SEVCU037_RS01920 and SEVCU037_RS01915

97. 3-oxoacyl-[acyl-carrier-protein] reductase (n-C8:0) (3OAR80), EC 1.1.1.100
   3-Oxooctanoyl-[acyl-carrier protein] + H+ + NADPH <-> (R)-3-Hydroxyoctanoyl-[acyl-carrier protein] + NADP+  (cytosol)
   Genes: SEVCU037_RS00200 or SEVCU037_RS02450

98. 3-hydroxyacyl-[acyl-carrier-protein] dehydratase (n-C8:0) (3HAD80), EC 4.2.1.59
   (R)-3-Hydroxyoctanoyl-[acyl-carrier protein] -> H2O + trans-Oct-2-enoyl-[acyl-carrier protein]  (cytosol)

99. enoyl-[acyl-carrier-protein] reductase (NADH) (n-C8:0) (EAR80x), EC 1.3.1.9
   H+ + NADH + trans-Oct-2-enoyl-[acyl-carrier protein] -> NAD+ + Octanoyl-ACP (n-C8:0ACP)  (cytosol)
   Genes: SEVCU037_RS01150

100. 3-oxoacyl-[acyl-carrier-protein] synthase (n-C10:0) (3OAS100), EC 2.3.1.41
   H+ + Malonyl-[acyl-carrier protein] + Octanoyl-ACP (n-C8:0ACP) -> 3-Oxodecanoyl-[acyl-carrier protein] + acyl carrier protein + CO2  (cytosol)
   Genes: SEVCU037_RS01915 and SEVCU037_RS01920

101. 3-oxoacyl-[acyl-carrier-protein] reductase (n-C10:0) (3OAR100), EC 1.1.1.100
   3-Oxodecanoyl-[acyl-carrier protein] + H+ + NADPH <-> (R)-3-Hydroxydecanoyl-[acyl-carrier protein] + NADP+  (cytosol)
   Genes: SEVCU037_RS00200 or SEVCU037_RS02450

102. 3-hydroxyacyl-[acyl-carrier-protein] dehydratase (n-C10:0) (3HAD100), EC 4.2.1.59
   (R)-3-Hydroxydecanoyl-[acyl-carrier protein] -> H2O + trans-Dec-2-enoyl-[acyl-carrier protein]  (cytosol)

103. enoyl-[acyl-carrier-protein] reductase (NADH) (n-C10:0) (EAR100x), EC 1.3.1.9
   H+ + NADH + trans-Dec-2-enoyl-[acyl-carrier protein] -> Decanoyl-ACP (n-C10:0ACP) + NAD+  (cytosol)
   Genes: SEVCU037_RS01150

104. 3-oxoacyl-[acyl-carrier-protein] synthase (n-C12:0) (3OAS120), EC 2.3.1.41
   Decanoyl-ACP (n-C10:0ACP) + H+ + Malonyl-[acyl-carrier protein] -> 3-Oxododecanoyl-[acyl-carrier protein] + acyl carrier protein + CO2  (cytosol)
   Genes: SEVCU037_RS01915 and SEVCU037_RS01920

105. 3-oxoacyl-[acyl-carrier-protein] reductase (n-C12:0) (3OAR120), EC 1.1.1.100
   3-Oxododecanoyl-[acyl-carrier protein] + H+ + NADPH <-> (R)-3-Hydroxydodecanoyl-[acyl-carrier protein] + NADP+  (cytosol)
   Genes: SEVCU037_RS00200 or SEVCU037_RS02450

106. 3-hydroxyacyl-[acyl-carrier-protein] dehydratase (n-C12:0) (3HAD120), EC 4.2.1.59
   (R)-3-Hydroxydodecanoyl-[acyl-carrier protein] -> H2O + trans-Dodec-2-enoyl-[acyl-carrier protein]  (cytosol)

107. enoyl-[acyl-carrier-protein] reductase (NADH) (n-C12:0) (EAR120x), EC 1.3.1.9
   H+ + NADH + trans-Dodec-2-enoyl-[acyl-carrier protein] -> Dodecanoyl-ACP (n-C12:0ACP) + NAD+  (cytosol)
   Genes: SEVCU037_RS01150

108. 3-oxoacyl-[acyl-carrier-protein] synthase (n-C14:0) (3OAS140), EC 2.3.1.41
   Dodecanoyl-ACP (n-C12:0ACP) + H+ + Malonyl-[acyl-carrier protein] -> 3-Oxotetradecanoyl-[acyl-carrier protein] + acyl carrier protein + CO2  (cytosol)
   Genes: SEVCU037_RS01920 and SEVCU037_RS01915

109. 3-oxoacyl-[acyl-carrier-protein] reductase (n-C14:0) (3OAR140), EC 1.1.1.100
   3-Oxotetradecanoyl-[acyl-carrier protein] + H+ + NADPH <-> (R)-3-Hydroxytetradecanoyl-[acyl-carrier protein] + NADP+  (cytosol)
   Genes: SEVCU037_RS00200 or SEVCU037_RS02450

110. 3-hydroxyacyl-[acyl-carrier-protein] dehydratase (n-C14:0) (3HAD140), EC 4.2.1.59
   (R)-3-Hydroxytetradecanoyl-[acyl-carrier protein] -> H2O + trans-Tetradec-2-enoyl-[acyl-carrier protein]  (cytosol)

111. enoyl-[acyl-carrier-protein] reductase (NADH) (n-C14:0) (EAR140x), EC 1.3.1.9
   H+ + NADH + trans-Tetradec-2-enoyl-[acyl-carrier protein] -> Myristoyl-ACP (n-C14:0ACP) + NAD+  (cytosol)
   Genes: SEVCU037_RS01150

112. 3-oxoacyl-[acyl-carrier-protein] synthase (n-C16:0) (3OAS160), EC 2.3.1.41
   H+ + Malonyl-[acyl-carrier protein] + Myristoyl-ACP (n-C14:0ACP) -> 3-Oxohexadecanoyl-[acyl-carrier protein] + acyl carrier protein + CO2  (cytosol)
   Genes: SEVCU037_RS01915 and SEVCU037_RS01920

113. 3-oxoacyl-[acyl-carrier-protein] reductase (n-C16:0) (3OAR160), EC 1.1.1.100
   3-Oxohexadecanoyl-[acyl-carrier protein] + H+ + NADPH <-> R-3-hydroxypalmitoyl-[acyl-carrier protein] + NADP+  (cytosol)
   Genes: SEVCU037_RS02450 or SEVCU037_RS00200

114. 3-hydroxyacyl-[acyl-carrier-protein] dehydratase (n-C16:0) (3HAD160), EC 4.2.1.59
   R-3-hydroxypalmitoyl-[acyl-carrier protein] -> H2O + trans-Hexadec-2-enoyl-[acyl-carrier protein]  (cytosol)

115. enoyl-[acyl-carrier-protein] reductase (NADH) (n-C16:0) (EAR160x), EC 1.3.1.9
   H+ + NADH + trans-Hexadec-2-enoyl-[acyl-carrier protein] -> NAD+ + Palmitoyl-ACP (n-C16:0ACP)  (cytosol)
   Genes: SEVCU037_RS01150

116. 3-oxoacyl-[acyl-carrier-protein] synthase (n-C18:0) (3OAS180), EC 2.3.1.41
   H+ + Malonyl-[acyl-carrier protein] + Palmitoyl-ACP (n-C16:0ACP) -> 3-Oxooctadecanoyl-[acyl-carrier protein] + acyl carrier protein + CO2  (cytosol)
   Genes: SEVCU037_RS01920 and SEVCU037_RS01915

117. 3-oxoacyl-[acyl-carrier-protein] reductase (n-C18:0) (3OAR180), EC 1.1.1.100
   3-Oxooctadecanoyl-[acyl-carrier protein] + H+ + NADPH <-> (R)-3-Hydroxyoctadecanoyl-[acyl-carrier protein] + NADP+  (cytosol)
   Genes: SEVCU037_RS02450 or SEVCU037_RS00200

118. 3-hydroxyacyl-[acyl-carrier-protein] dehydratase (n-C18:0) (3HAD180), EC 4.2.1.59
   (R)-3-Hydroxyoctadecanoyl-[acyl-carrier protein] -> H2O + trans-octadec-2-enoyl-[acyl-carrier protein]  (cytosol)

119. enoyl-[acyl-carrier-protein] reductase (NADH) (n-C18:0) (EAR180x), EC 1.3.1.9
   H+ + NADH + trans-octadec-2-enoyl-[acyl-carrier protein] -> NAD+ + Octadecanoyl-ACP (n-C18:0ACP)  (cytosol)
   Genes: SEVCU037_RS01150

120. Palmitoyl Coenzyme A Hydrolase (RE0577C)
   arachidyl coenzyme A + H2O <-> arachidate + CoA + H+  (cytosol)
   Genes: WP_001831194.1

Genes: SEVCU037_RS00200, SEVCU037_RS02450, SEVCU037_RS01915, SEVCU037_RS01920, SEVCU037_RS01150, SEVCU037_RS06020, SEVCU037_RS06125, EQW00_RS10915, SEVCU037_RS07495, EQW00_RS03020, SEVCU037_RS06015, SEVCU037_RS05330, WP_001831194.1